One subsystem of SRR9205810.asm1 (Gibbons-Lab/2021_microbiome_course_data), a genome-scale metabolic model of an organism or community that the file does not name: 4 reactions and 2 genes.
The model file names no subsystems; reactions are grouped by the subsystem or pathway that their identifiers have in BiGG, VMH, KEGG or MetaCyc, so a group may be only a fragment of its pathway.

1. Acetyl-CoA synthase (propionate), EC 6.2.1.17
   ATP + CoA + Propionate (n-C3:0) -> AMP + Propanoyl-CoA + Diphosphate  (cytosol)
   Genes: k141_2_140

2. PACPT_1
   CoA + Propionyladenylate <-> AMP + Propanoyl-CoA  (cytosol)
   Genes: k141_2_140

3. Propionyl-CoA carboxylase, EC 6.4.1.3
   ATP + Bicarbonate + Propanoyl-CoA -> ADP + H+ + (S)-Methylmalonyl-CoA + Phosphate  (cytosol)
   Genes: k141_29_104

4. APAT_1
   ATP + Propionate (n-C3:0) <-> Propionyladenylate + Diphosphate  (cytosol)
   Genes: k141_2_140

Subsystem: Propanoate metabolism